One subsystem of GCA_000011065.1 (dienerlab/2026_strain_course), a genome-scale metabolic model of an organism or community that the file does not name: 9 reactions and 2 genes.

reaction | equation | compartment | EC | gene rule | PMID
AMP:diphosphate phospho-D-ribosyltransferase | PRPP + Adenine => H+ + AMP + PPi | cytosol | 2.4.2.7 | AE015928_1_3350 | -
IMP:diphosphate phospho-D-ribosyltransferase | PRPP + HYXN => H+ + PPi + IMP | cytosol | 2.4.2.8 | - | -
GMP:diphosphate 5-phospho-alpha-D-ribosyltransferase | PRPP + Guanine => H+ + PPi + GMP | cytosol | 2.4.2.22 | AE015928_1_3350 | -
XMP:pyrophosphate phosphoribosyltransferase | PRPP + XAN => H+ + PPi + XMP | cytosol | 2.4.2.22 | AE015928_1_435 | -
1-(5'-Phosphoribosyl)-5-amino-4-imidazolecarboxamide:pyrophosphate phosphoribosyltransferase | PRPP + 5-Amino-4-imidazolecarboxyamide => H+ + PPi + AICAR | cytosol | 2.4.2.7 | AE015928_1_3350 | -
adenine phosphoribosyltransferase | H+ + PPi + AICAR <=> PRPP + C04051 | cytosol | 2.4.2.7 | AE015928_1_3350 | -
6-thioinosine 5'-monophosphate:diphosphate phospho-D-ribosyltransferase | PRPP + Mercaptopurine <=> PPi + 6-Thioinosine 5'-monophosphate | cytosol | 2.4.2.8 | - | -
6-methylthiopurine 5'-monophosphate ribonucleotide:diphosphate phospho-D-ribosyltransferase | PRPP + 6-Methylmercaptopurine => PPi + 6-Methylthioinosine-5'-monophosphate | cytosol | 2.4.2.8 | - | -
6-thioguanosine monophosphate:diphosphate phospho-D-ribosyltransferase | PRPP + Thioguanine <=> PPi + 6-Thioguanosine monophosphate | cytosol | 2.4.2.8 | - | -

Subsystem: adenine salvage